570508.6 (emmamglass/Bacterial_Pathogens_GENRE_Database): Lipopolysaccharide biosynthesis
Organism: Helicobacter pylori P12
19 reactions and 18 genes.
The model file names no subsystems; reactions are grouped by the subsystem or pathway that their identifiers have in BiGG, VMH, KEGG or MetaCyc, so a group may be only a fragment of its pathway.
Identifiers like hpp:HPP12_1026 are KEGG genes, often of other species, which seem to stand in for this genome's matching genes.

- H2O + UDP-2,3-bis(3-hydroxytetradecanoyl)glucosamine -> UMP + Lipid X + 2 H+ in the cytosol. Udp-2,3-Diacylglucosamine Pyrophosphatase (EC 3.6.1.54), encoded by hpp:HPP12_1026.
- UDP-2,3-bis(3-hydroxytetradecanoyl)glucosamine + Lipid X <-> Lipid A disaccharide + UDP in the cytosol. Udp-2,3-Bis(3-Hydroxytetradecanoyl)Glucosamine:2,3-Bis-(3-Hydroxytetradecanoyl)-Alpha-D-Glucosaminyl-1-Phosphate 2,3-Bis(3-Hydroxytetradecanoyl)-Glucosaminyltransferase (EC 2.4.1.182), encoded by bacc:BRDCF_p905 or hpp:HPP12_0867.
- ATP + Lipid A disaccharide <-> ADP + H+ + Lipid IV(A) in the cytosol. Lipid-A 4'-Kinase (EC 2.7.1.130), encoded by hpp:HPP12_0326.
- Lipid IV(A) + CMP-KDO <-> KDO-lipid IV(A) + CMP + H+ in the cytosol. Cmp-3-Deoxy-D-Manno-Oct-2-Ulosonate:Lipid Iva 3-Deoxy-D-Manno-Oct-2-Ulosonate Transferase (EC 2.4.99.12), encoded by hpp:HPP12_0953 or hhl:Halha_2401 or aace:A0U92_05830.
- KDO-lipid IV(A) + CMP-KDO <-> kdo2-lipid iva + CMP + H+ in the cytosol. Cmp-3-Deoxy-D-Manno-Oct-2-Ulosonate:(Kdo)-Lipid Iva 3-Deoxy-D-Manno-Oct-2-Ulosonate Transferase (EC 2.4.99.13), encoded by hpp:HPP12_0953 or hhl:Halha_2401 or aace:A0U92_05830.
- kdo2-lipid iva + Dodecanoyl-ACP <-> Lauroyl-KDO2-lipid IV(A) + ACP in the cytosol. LAUROYLACYLTRAN-RXN (EC 2.3.1.-, 2.3.1.241), encoded by hpp:HPP12_0279.
- HMA + UDP-N-acetylglucosamine + H+ <-> UDP-3-O-(beta-hydroxymyristoyl)-N-acetylglucosamine + ACP in the cytosol. (R)-3-Hydroxytetradecanoly-[Acyl-Carrier-Protein]:Udp-N-Acetyl-Glucosamine 3-O-(3-Hydroxytetradecanoyl)Transferase (EC 2.3.1.129), encoded by hpp:HPP12_1370.
- H2O + UDP-3-O-(beta-hydroxymyristoyl)-N-acetylglucosamine <-> Acetate + UDP-3-O-(beta-hydroxymyristoyl)-D-glucosamine in the cytosol. LpxC deacetylase (EC 3.5.1.108), encoded by hpp:HPP12_0392.
- UDP-2,3-bis(3-hydroxytetradecanoyl)glucosamine + ACP <-> UDP-3-O-(beta-hydroxymyristoyl)-D-glucosamine + HMA in the cytosol. (3R)-3-Hydroxymyristoyl-[Acyl-Carrier Protein]:Udp-3-O-[(3R)-3-Hydroxymyristoyl]-Alpha-D-Glucosamine N-Acetyltransferase (EC 2.3.1.191), encoded by hpp:HPP12_0197.
- Sedoheptulose7-phosphate <-> D-Glycero-D-manno-heptose7-phosphate in the cytosol. sedoheptulose 7-phosphate isomerase (EC 5.3.1.28), encoded by hpp:HPP12_0857.
- D-Glycero-D-manno-heptose7-phosphate + ATP <-> D-Glycero-D-manno-heptose1-7-bisphosphate + ADP + H+ in the cytosol. D-glycero-D-manno-heptose 7-phosphate kinase (EC 2.7.1.167), encoded by hpp:HPP12_0858.
- H2O + D-Glycero-D-manno-heptose1-7-bisphosphate <-> Phosphate + D-Glycero-D-manno-heptose1-phosphate in the cytosol. D-Glycero-Beta-D-Manno-Heptose 1,7-Bisphosphate 7-Phosphohydrolase (EC 3.1.3.82), encoded by hpp:HPP12_0860.
- D-Glycero-D-manno-heptose1-phosphate + ATP -> ADP-D-glycero-D-manno-heptose + PPi in the cytosol. D-glycero-D-manno-hepose 1-phosphate adenyltransferase (EC 2.7.7.70), encoded by hpp:HPP12_0858.
- ADP-D-glycero-D-manno-heptose <-> ADP-L-glycero-D-manno-heptose in the cytosol. ADP-D-glycero-D-manno-heptose 6-epimerase (EC 5.1.3.20), encoded by hpp:HPP12_0859.
- Sedoheptulose7-phosphate <-> (5R)-5-[(1R)-1-hydroxy-2-(phosphonatooxy)ethyl]-alpha-D-lyxopyranose in the cytosol. D-glycero-alpha-D-manno-heptose 7-phosphate aldose-ketose-isomerase (EC 5.3.1.28), encoded by hpp:HPP12_0857.
- (5R)-5-[(1R)-1-hydroxy-2-(phosphonatooxy)ethyl]-1-O-phosphonato-alpha-D-lyxopyranose + H2O <-> 1-O-phosphonato-D-glycero-alpha-D-manno-heptopyranose + Phosphate in the cytosol. D-Glycero-Alpha-D-Manno-Heptose 1,7-Bisphosphate 7-Phosphohydrolase (EC 3.1.3.83), encoded by hpp:HPP12_0860.
- H2O + Phosphoenolpyruvate + D-Arabinose5-phosphate -> Phosphate + 3-Deoxy-D-manno-octulosonate8-phosphate in the cytosol. 2-Dehydro-3-deoxy-D-octonate-8-phosphate (EC 2.5.1.55, 4.1.2.16), encoded by hpp:HPP12_0003.
- 3-Deoxy-D-manno-octulosonate8-phosphate + H2O -> Phosphate + KDO in the cytosol. 3-Deoxy-Manno-Octulosonate-8-Phosphatase (EC 3.1.3.45), encoded by hpp:HPP12_1561.
- KDO + CTP -> CMP-KDO + PPi + H+ in the cytosol. CTP:3-deoxy-D-manno-octulosonate cytidylyltransferase (EC 2.7.7.38), encoded by hpp:HPP12_0230.

Genes: hpp:HPP12_1370, hpp:HPP12_0197, hpp:HPP12_1026, bacc:BRDCF_p905, hpp:HPP12_0867, hpp:HPP12_0230, hpp:HPP12_0953, hhl:Halha_2401, aace:A0U92_05830, hpp:HPP12_0326, hpp:HPP12_0858, hpp:HPP12_0857, hpp:HPP12_0860, hpp:HPP12_0392, hpp:HPP12_0859, hpp:HPP12_0279, hpp:HPP12_1561, hpp:HPP12_0003